Pathway: Carbon metabolism - Campylobacter jejuni subsp. jejuni 00-1597
KEGG pathway cjl01200
Organism: Campylobacter jejuni subsp. jejuni 00-1597 (Prokaryotes > Bacteria > Campylobacterota > Campylobacter)
The steps and any description are KEGG's general ones. This genome's genes are matched to them by orthology.
Class: Pathway map

## Glycolysis, core module involving three-carbon compounds (module M00002, complete in this genome)
Step 1: Glycerone phosphate <=> D-Glyceraldehyde 3-phosphate. D-Glyceraldehyde 3-phosphate <=> Glycerone phosphate (R01015, EC 5.3.1.1). Catalysed by triosephosphate isomerase (TIM): PJ17_07375.
Step 2: D-Glyceraldehyde 3-phosphate <=> 3-Phospho-D-glyceroyl phosphate. D-Glyceraldehyde 3-phosphate + Orthophosphate + NAD+ <=> 3-Phospho-D-glyceroyl phosphate + NADH + H+ (R01061, EC 1.2.1.12). Catalysed by glyceraldehyde 3-phosphate dehydrogenase (phosphorylating): PJ17_07385.
Step 3: 3-Phospho-D-glyceroyl phosphate <=> 3-Phospho-D-glycerate. ATP + 3-Phospho-D-glycerate <=> ADP + 3-Phospho-D-glyceroyl phosphate (R01512, EC 2.7.2.3). Catalysed by phosphoglycerate kinase: pgk (PJ17_07380).
Step 4: 3-Phospho-D-glycerate <=> 2-Phospho-D-glycerate. 2-Phospho-D-glycerate <=> 3-Phospho-D-glycerate (R01518, EC 5.4.2.12). Catalysed by 2,3-bisphosphoglycerate-independent phosphoglycerate mutase: PJ17_02135.
Step 5: 2-Phospho-D-glycerate <=> Phosphoenolpyruvate. 2-Phospho-D-glycerate <=> Phosphoenolpyruvate + H2O (R00658, EC 4.2.1.11). Catalysed by enolase 1/2/3: eno (PJ17_08810).
Step 6: Phosphoenolpyruvate => Pyruvate. ATP + Pyruvate <=> ADP + Phosphoenolpyruvate (R00200, EC 2.7.1.40). Catalysed by pyruvate kinase: PJ17_01905.

## Pentose phosphate pathway, non-oxidative phase, fructose-6P => ribose-5P (module M00007, complete in this genome)
Step 1: D-Fructose 6-phosphate + D-Glyceraldehyde 3-phosphate <=> D-Erythrose 4-phosphate + D-Xylulose 5-phosphate (R01067, EC 2.2.1.1). Catalysed by transketolase: PJ17_08575.
Step 2: D-Erythrose 4-phosphate + D-Fructose 6-phosphate <=> Sedoheptulose 7-phosphate + D-Glyceraldehyde 3-phosphate. Sedoheptulose 7-phosphate + D-Glyceraldehyde 3-phosphate <=> D-Erythrose 4-phosphate + D-Fructose 6-phosphate (R08575, EC 2.2.1.2). Catalysed by transaldolase: PJ17_01375.
Step 3: Sedoheptulose 7-phosphate + D-Glyceraldehyde 3-phosphate <=> D-Ribose 5-phosphate + D-Xylulose 5-phosphate (R01641, EC 2.2.1.1). Catalysed by transketolase: PJ17_08575.
Step 4: D-Xylulose 5-phosphate <=> D-Ribulose 5-phosphate. D-Ribulose 5-phosphate <=> D-Xylulose 5-phosphate (R01529, EC 5.1.3.1). Catalysed by ribulose-phosphate 3-epimerase: PJ17_02215.
Step 5: D-Ribulose 5-phosphate <=> D-Ribose 5-phosphate. D-Ribose 5-phosphate <=> D-Ribulose 5-phosphate (R01056, EC 5.3.1.6). Catalysed by ribose 5-phosphate isomerase B: PJ17_04465.

## Serine biosynthesis, glycerate-3P => serine (module M00020, complete in this genome)
Step 1: 3-Phospho-D-glycerate => 3-Phosphonooxypyruvate. 3-Phospho-D-glycerate + NAD+ <=> 3-Phosphonooxypyruvate + NADH + H+ (R01513, EC 1.1.1.95). Catalysed by D-3-phosphoglycerate dehydrogenase / 2-oxoglutarate reductase: PJ17_04300.
Step 2: 3-Phosphonooxypyruvate => O-Phospho-L-serine. O-Phospho-L-serine + 2-Oxoglutarate <=> 3-Phosphonooxypyruvate + L-Glutamate (R04173, EC 2.6.1.52). Catalysed by phosphoserine aminotransferase: PJ17_01580.
Step 3: O-Phospho-L-serine => L-Serine. O-Phospho-L-serine + H2O <=> L-Serine + Orthophosphate (R00582, EC 3.1.3.3). Catalysed by phosphoserine phosphatase: PJ17_01380.

## Citrate cycle, first carbon oxidation, oxaloacetate => 2-oxoglutarate (module M00010, complete in this genome)
Step 1: Oxaloacetate + Acetyl-CoA <=> Citrate. Citrate + CoA <=> Acetyl-CoA + H2O + Oxaloacetate (R00351, EC 2.3.3.1). Catalysed by citrate synthase: PJ17_08845.
Step 2: Citrate => Isocitrate. Citrate <=> cis-Aconitate + H2O (R01325, EC 4.2.1.3). Catalysed by aconitate hydratase 2 / 2-methylisocitrate dehydratase: PJ17_04040. Then: Isocitrate <=> cis-Aconitate + H2O (R01900, EC 4.2.1.3). Catalysed by aconitate hydratase 2 / 2-methylisocitrate dehydratase: PJ17_04040. Alternatively: Citrate <=> Isocitrate (R01324, EC 4.2.1.3). Catalysed by aconitate hydratase 2 / 2-methylisocitrate dehydratase: PJ17_04040.
Step 3: Isocitrate => 2-Oxoglutarate. Isocitrate + NADP+ <=> Oxalosuccinate + NADPH + H+ (R01899, EC 1.1.1.42). Catalysed by isocitrate dehydrogenase: PJ17_02570. Then: Oxalosuccinate <=> 2-Oxoglutarate + CO2 (R00268, EC 1.1.1.42). Catalysed by isocitrate dehydrogenase: PJ17_02570. Alternatively: Isocitrate + NADP+ <=> 2-Oxoglutarate + CO2 + NADPH + H+ (R00267, EC 1.1.1.42). Catalysed by isocitrate dehydrogenase: PJ17_02570.

## Cysteine biosynthesis, serine => cysteine (module M00021, complete in this genome)
Step 1: L-Serine => O-Acetyl-L-serine. L-Serine + Acetyl-CoA <=> O-Acetyl-L-serine + CoA (R00586, EC 2.3.1.30). Catalysed by serine O-acetyltransferase: PJ17_03700.
Step 2: O-Acetyl-L-serine + Hydrogen sulfide => L-Cysteine. O-Acetyl-L-serine + Hydrogen sulfide <=> L-Cysteine + Acetate (R00897, EC 2.5.1.47). Catalysed by cysteine synthase: PJ17_04400.

## Phosphate acetyltransferase-acetate kinase pathway, acetyl-CoA => acetate (module M00579, complete in this genome)
Step 1: Acetyl-CoA <=> Acetyl phosphate. Acetyl-CoA + Orthophosphate <=> CoA + Acetyl phosphate (R00230, EC 2.3.1.8). Catalysed by phosphate acetyltransferase: PJ17_03330.
Step 2: Acetyl phosphate <=> Acetate. ATP + Acetate <=> ADP + Acetyl phosphate (R00315, EC 2.7.2.1). Catalysed by acetate kinase: PJ17_03335.

## Reductive pentose phosphate cycle (Calvin cycle) (module M00165, partly present)
Step 1: CO2 + D-Ribulose 1,5-bisphosphate => 3-Phospho-D-glycerate. Reaction R00024. No gene is listed for this step.
Step 2: 3-Phospho-D-glycerate <=> 3-Phospho-D-glyceroyl phosphate. Reaction R01512 (pgk), as in step 3 of module M00002.
Step 3: 3-Phospho-D-glyceroyl phosphate <=> D-Glyceraldehyde 3-phosphate. Reaction R01061 (PJ17_07385), as in step 2 of module M00002.
Step 4: D-Glyceraldehyde 3-phosphate <=> Glycerone phosphate. Reaction R01015 (PJ17_07375), as in step 1 of module M00002.
Step 5: D-Glyceraldehyde 3-phosphate + Glycerone phosphate <=> D-Fructose 1,6-bisphosphate. D-Fructose 1,6-bisphosphate <=> Glycerone phosphate + D-Glyceraldehyde 3-phosphate (R01068, EC 4.1.2.13). Catalysed by fructose-bisphosphate aldolase, class II: PJ17_02895.
Step 6: D-Fructose 1,6-bisphosphate => D-Fructose 6-phosphate. D-Fructose 1,6-bisphosphate + H2O <=> D-Fructose 6-phosphate + Orthophosphate (R00762, EC 3.1.3.11). Catalysed by fructose-1,6-bisphosphatase I: PJ17_04065.
Step 7: D-Fructose 6-phosphate + D-Glyceraldehyde 3-phosphate <=> D-Erythrose 4-phosphate + D-Xylulose 5-phosphate. Reaction R01067 (PJ17_08575), as in step 1 of module M00007.
Step 8: D-Erythrose 4-phosphate + Glycerone phosphate => Sedoheptulose 1,7-bisphosphate. Sedoheptulose 1,7-bisphosphate <=> Glycerone phosphate + D-Erythrose 4-phosphate (R01829, EC 4.1.2.13). Catalysed by fructose-bisphosphate aldolase, class II: PJ17_02895.
Step 9: From the product of step 7: D-Erythrose 4-phosphate + D-Fructose 6-phosphate <=> Sedoheptulose 7-phosphate + D-Glyceraldehyde 3-phosphate. Reaction R08575 (PJ17_01375), as in step 2 of module M00007.
Step 10: From the product of step 8: Sedoheptulose 1,7-bisphosphate => Sedoheptulose 7-phosphate. Reaction R01845. No gene is listed for this step.
Step 11: Sedoheptulose 7-phosphate + D-Glyceraldehyde 3-phosphate <=> D-Ribose 5-phosphate + D-Xylulose 5-phosphate. Reaction R01641 (PJ17_08575), as in step 3 of module M00007.
Step 12: D-Ribose 5-phosphate <=> D-Ribulose 5-phosphate. Reaction R01056 (PJ17_04465), as in step 5 of module M00007.
Step 13: From the product of step 11: D-Xylulose 5-phosphate <=> D-Ribulose 5-phosphate. Reaction R01529 (PJ17_02215), as in step 4 of module M00007.
Step 14: D-Ribulose 5-phosphate => D-Ribulose 1,5-bisphosphate. Reaction R01523. No gene is listed for this step.

## Citrate cycle (TCA cycle, Krebs cycle) (module M00009, partly present)
Step 1: Acetyl-CoA + Oxaloacetate <=> Citrate. Reaction R00351 (PJ17_08845), as in step 1 of module M00010.
Step 2: Citrate => Isocitrate. Reaction R01325 (PJ17_04040), as in step 2 of module M00010. Then: Reaction R01900 (PJ17_04040), as in step 2 of module M00010. Alternatively: Reaction R01324 (PJ17_04040), as in step 2 of module M00010.
Step 3: Isocitrate => 2-Oxoglutarate. Reaction R01899 (PJ17_02570), as in step 3 of module M00010. Then: Reaction R00268 (PJ17_02570), as in step 3 of module M00010. Alternatively: Reaction R00267 (PJ17_02570), as in step 3 of module M00010.
Step 4: 2-Oxoglutarate + Enzyme N6-(lipoyl)lysine => [Dihydrolipoyllysine-residue succinyltransferase] S-succinyldihydrolipoyllysine. Reaction R00621 then R03316 or R01700. No gene is listed for this step.
Step 5: [Dihydrolipoyllysine-residue succinyltransferase] S-succinyldihydrolipoyllysine => Succinyl-CoA + Enzyme N6-(dihydrolipoyl)lysine. Reaction R02570. No gene is listed for this step.
Step 6: Enzyme N6-(dihydrolipoyl)lysine => Enzyme N6-(lipoyl)lysine. Reaction R07618. No gene is listed for this step.
  Alternative to steps 4-5: 2-Oxoglutarate <=> Succinyl-CoA. 2 Reduced ferredoxin + Succinyl-CoA + CO2 + 2 H+ <=> 2 Oxidized ferredoxin + 2-Oxoglutarate + CoA (R01197, EC 1.2.7.11, 1.2.7.3). Catalysed by 2-oxoglutarate/2-oxoacid ferredoxin oxidoreductase subunit alpha: PJ17_02595; 2-oxoglutarate/2-oxoacid ferredoxin oxidoreductase subunit beta: PJ17_02600; 2-oxoglutarate ferredoxin oxidoreductase subunit delta: oorD (PJ17_02590); 2-oxoglutarate ferredoxin oxidoreductase subunit gamma: oorC (PJ17_02605).
Step 7: Succinyl-CoA <=> Succinate. ATP + Succinate + CoA <=> ADP + Orthophosphate + Succinyl-CoA (R00405, EC 6.2.1.5). Catalysed by succinyl-CoA synthetase alpha subunit: PJ17_02585; succinyl-CoA synthetase beta subunit: sucC (PJ17_02580).
Step 8: Succinate <=> Fumarate. Quinone + Succinate <=> Hydroquinone + Fumarate (R02164, EC 1.3.5.1). Catalysed by succinate dehydrogenase iron-sulfur subunit: PJ17_02160; succinate dehydrogenase cytochrome b subunit: PJ17_02165.
Step 9: Fumarate <=> (S)-Malate. (S)-Malate <=> Fumarate + H2O (R01082, EC 4.2.1.2). Catalysed by fumarate hydratase, class II: fumC (PJ17_07215).
Step 10: (S)-Malate => Oxaloacetate. (S)-Malate + NAD+ <=> Oxaloacetate + NADH + H+ (R00342, EC 1.1.1.37). Catalysed by malate dehydrogenase: PJ17_02575. Alternatively: (S)-Malate + Quinone <=> Oxaloacetate + Hydroquinone (R00361, EC 1.1.5.4). Catalysed by malate dehydrogenase (quinone): PJ17_01910.

## Reductive citrate cycle (Arnon-Buchanan cycle) (module M00173, partly present)
Step 1: Acetyl-CoA <=> Pyruvate. 2 Reduced ferredoxin + Acetyl-CoA + CO2 + 2 H+ <=> 2 Oxidized ferredoxin + Pyruvate + CoA (R01196, EC 1.2.7.1, 1.2.7.11). Catalysed by 2-oxoglutarate/2-oxoacid ferredoxin oxidoreductase subunit alpha: PJ17_02595; 2-oxoglutarate/2-oxoacid ferredoxin oxidoreductase subunit beta: PJ17_02600; pyruvate-ferredoxin/flavodoxin oxidoreductase: PJ17_07725. Alternatively: Pyruvate + CoA + Oxidized flavodoxin <=> Acetyl-CoA + CO2 + Reduced flavodoxin (R10866, EC 1.2.8.1). Catalysed by pyruvate-ferredoxin/flavodoxin oxidoreductase: PJ17_07725.
Step 2: Pyruvate => Phosphoenolpyruvate. Reaction R00199 or R00206. No gene is listed for this step.
Step 3: Phosphoenolpyruvate => Oxaloacetate. Reaction R00345. No gene is listed for this step.
  Alternative to steps 2-3: Pyruvate => Oxaloacetate. ATP + Pyruvate + HCO3- <=> ADP + Orthophosphate + Oxaloacetate (R00344, EC 6.4.1.1). Catalysed by pyruvate carboxylase subunit A: PJ17_05330; pyruvate carboxylase subunit B: PJ17_04505.
Step 4: Oxaloacetate <=> (S)-Malate. Reaction R00342 (PJ17_02575), as in step 10 of module M00009.
Step 5: (S)-Malate <=> Fumarate. Reaction R01082 (fumC), as in step 9 of module M00009.
Step 6: Fumarate <=> Succinate. Reaction R02164 (PJ17_02160, PJ17_02165), as in step 8 of module M00009.
Step 7: Succinate <=> Succinyl-CoA. Reaction R00405 (PJ17_02585, sucC), as in step 7 of module M00009.
Step 8: Succinyl-CoA <=> 2-Oxoglutarate. Reaction R01197 (PJ17_02595, PJ17_02600, oorD, oorC), as in the alternative to steps 4-5 of module M00009.
Step 9: 2-Oxoglutarate <=> Isocitrate. Reaction R00267 (PJ17_02570), as in step 3 of module M00010.
Step 10: Isocitrate => cis-Aconitate. Reaction R01900 (PJ17_04040), as in step 2 of module M00010.
Step 11: cis-Aconitate => Citrate. Reaction R01325 (PJ17_04040), as in step 2 of module M00010.
Step 12: Citrate => (3S)-Citryl-CoA. Reaction R01322. No gene is listed for this step.
Step 13: (3S)-Citryl-CoA => Oxaloacetate + Acetyl-CoA. Reaction R00354. No gene is listed for this step.

## Further reactions
  Acetyl-CoA => Malonyl-CoA. ATP + Acetyl-CoA + HCO3- <=> ADP + Orthophosphate + Malonyl-CoA (R00742, EC 6.4.1.2). Catalysed by acetyl-CoA carboxylase, biotin carboxylase subunit: PJ17_06840; acetyl-CoA carboxylase carboxyl transferase subunit alpha: PJ17_02185; acetyl-CoA carboxylase carboxyl transferase subunit beta: PJ17_00645; acetyl-CoA carboxylase biotin carboxyl carrier protein: PJ17_06845.
  alpha-D-Glucose 6-phosphate <=> D-Fructose 6-phosphate (R13199, EC 5.3.1.9). Catalysed by glucose-6-phosphate isomerase: PJ17_08005.
  Hydrogen peroxide => Oxygen. 2 Hydrogen peroxide <=> Oxygen + 2 H2O (R00009, EC 1.11.1.6). Catalysed by catalase: PJ17_07315.
  Glycine => L-Serine. 5,10-Methylenetetrahydrofolate + Glycine + H2O <=> Tetrahydrofolate + L-Serine (R00945, EC 2.1.2.1). Catalysed by glycine hydroxymethyltransferase: glyA (PJ17_01955).
  Acetate => Acetyl-CoA. ATP + Acetate + CoA <=> AMP + Diphosphate + Acetyl-CoA (R00235, EC 6.2.1.1). Catalysed by acetyl-CoA synthetase: PJ17_08015.
  10-Formyltetrahydrofolate => 5,10-Methenyltetrahydrofolate. 5,10-Methenyltetrahydrofolate + H2O <=> 10-Formyltetrahydrofolate + H+ (R01655, EC 3.5.4.9). Catalysed by methylenetetrahydrofolate dehydrogenase (NADP+) / methenyltetrahydrofolate cyclohydrolase: PJ17_04140.
  5,10-Methenyltetrahydrofolate => 5,10-Methylenetetrahydrofolate. 5,10-Methylenetetrahydrofolate + NADP+ <=> 5,10-Methenyltetrahydrofolate + NADPH (R01220, EC 1.5.1.5). Catalysed by methylenetetrahydrofolate dehydrogenase (NADP+) / methenyltetrahydrofolate cyclohydrolase: PJ17_04140.
  5,10-Methylenetetrahydrofolate => 5-Methyltetrahydrofolate. 5-Methyltetrahydrofolate + NAD+ <=> 5,10-Methylenetetrahydrofolate + NADH + H+ (R07168, EC 1.5.1.54). Catalysed by methylenetetrahydrofolate reductase (NADH): PJ17_06140.
  Oxaloacetate => Phosphoenolpyruvate. ATP + Oxaloacetate <=> ADP + Phosphoenolpyruvate + CO2 (R00341, EC 4.1.1.49). Catalysed by phosphoenolpyruvate carboxykinase (ATP): PJ17_04500.
  (S)-Malate <=> Pyruvate + CO2. (S)-Malate + NADP+ <=> Pyruvate + CO2 + NADPH + H+ (R00216, EC 1.1.1.40). Catalysed by malate dehydrogenase (oxaloacetate-decarboxylating)(NADP+): PJ17_06825.
  D-Ribose 5-phosphate <=> 5-Phospho-alpha-D-ribose 1-diphosphate. ATP + D-Ribose 5-phosphate <=> AMP + 5-Phospho-alpha-D-ribose 1-diphosphate (R01049, EC 2.7.6.1). Catalysed by ribose-phosphate pyrophosphokinase: PJ17_04430.
  (Z)-But-2-ene-1,2,3-tricarboxylate <=> (2S,3R)-3-Hydroxybutane-1,2,3-tricarboxylate. (2S,3R)-3-Hydroxybutane-1,2,3-tricarboxylate <=> (Z)-But-2-ene-1,2,3-tricarboxylate + H2O (R04425, EC 4.2.1.99). Catalysed by aconitate hydratase 2 / 2-methylisocitrate dehydratase: PJ17_04040.
  alpha-D-Glucose 6-phosphate <=> beta-D-Fructose 6-phosphate (R02740, EC 5.3.1.9). Catalysed by glucose-6-phosphate isomerase: PJ17_08005.
  L-Serine => Ammonia + Pyruvate. L-Serine <=> Pyruvate + Ammonia (R00220, EC 4.3.1.17, 4.3.1.19). Catalysed by L-serine dehydratase: PJ17_08470; threonine dehydratase: PJ17_04005.
  Formate => CO2. Formate + NAD+ <=> H+ + CO2 + NADH (R00519, EC 1.17.1.9). Catalysed by formate dehydrogenase major subunit: PJ17_07900, PJ17_07905; formate dehydrogenase iron-sulfur subunit: PJ17_07895; formate dehydrogenase subunit gamma: PJ17_07890.

## Modules complete in this genome
  Serine biosynthesis, glycerate-3P => serine (M00020)
  Cysteine biosynthesis, serine => cysteine (M00021)
  Citrate cycle, first carbon oxidation, oxaloacetate => 2-oxoglutarate (M00010)
  Glycolysis, core module involving three-carbon compounds (M00002)
  PRPP biosynthesis, ribose-5P => PRPP (M00005)
  Pentose phosphate pathway, non-oxidative phase, fructose-6P => ribose-5P (M00007)
  Phosphate acetyltransferase-acetate kinase pathway, acetyl-CoA => acetate (M00579)
  Pyruvate oxidation, pyruvate => acetyl-CoA (M00307)
